Cardiolipin Biosynthesis CL(18:0/22:5(4Z,7Z,10Z,13Z,16Z)/16:0/18:4(6Z,9Z,12Z,15Z)) (SMP0213335)

Organism: Homo sapiens
Category: Metabolite Pathway / Metabolic

Summary:
Cardiolipin (CL) is an important component of the inner mitochondrial membrane where it constitutes about 20% of the total lipid composition. It is essential for the optimal function of numerous enzymes that are involved in mitochondrial energy metabolism (Wikipedia). Cardiolipin biosynthesis occurs mainly in the mitochondria, but there also exists an alternative synthesis route for CDP-diacylglycerol that takes place in the endoplasmic reticulum. This second route may supplement this pathway. All membrane-localized enzymes are coloured dark green in the image. First, dihydroxyacetone phosphate (or glycerone phosphate) from glycolysis is used by the cytosolic enzyme glycerol-3-phosphate dehydrogenase [NAD(+)] to synthesize sn-glycerol 3-phosphate. Second, the mitochondrial outer membrane enzyme glycerol-3-phosphate acyltransferase esterifies an acyl-group to the sn-1 position of sn-glycerol 3-phosphate to form 1-acyl-sn-glycerol 3-phosphate (lysophosphatidic acid or LPA). Third, the enzyme 1-acyl-sn-glycerol-3-phosphate acyltransferase converts LPA into phosphatidic acid (PA or 1,2-diacyl-sn-glycerol 3-phosphate) by esterifying an acyl-group to the sn-2 position of the glycerol backbone. PA is then transferred to the inner mitochondrial membrane to continue cardiolipin synthesis. Fourth, magnesium-dependent phosphatidate cytidylyltransferase catalyzes the conversion of PA into CDP-diacylglycerol. Fifth, CDP-diacylglycerol--glycerol-3-phosphate 3-phosphatidyltransferase synthesizes phosphatidylglycerophosphate (PGP). Sixth, phosphatidylglycerophosphatase and protein-tyrosine phosphatase dephosphorylates PGP to form phosphatidylglycerol (PG). Last, cardiolipin synthase catalyzes the synthesis of cardiolipin by transferring a phosphatidyl group from a second CDP-diacylglycerol to PG. It requires a divalent metal cation cofactor.

Proteins:
Glycerol-3-phosphate dehydrogenase [NAD(+)], cytoplasmic (GPD1, P21695); 1-Acyl-sn-glycerol-3-phosphate acyltransferase epsilon (AGPAT5, Q9NUQ2); Phosphatidate cytidylyltransferase 2 (CDS2, O95674); CDP-diacylglycerol--glycerol-3-phosphate 3-phosphatidyltransferase, mitochondrial (PGS1, Q32NB8); Phosphatidylglycerophosphatase and protein-tyrosine phosphatase 1 (PTPMT1, Q8WUK0); Cardiolipin synthase (CRLS1, Q9UJA2); Glycerol-3-phosphate acyltransferase

Genes in the diagram:
GPAM

Metabolites:
CDP-DG(18:0/22:5(4Z,7Z,10Z,13Z,16Z)); Coenzyme A; Cytidine monophosphate; Cytidine triphosphate; Dihydroxyacetone phosphate; Glycerol 3-phosphate; Heptadecanoyl-CoA; Hydrogen Ion; LysoPA(18:0/0:0); NAD; NADH; Osbondoyl-CoA; PA(18:0/22:5(4Z,7Z,10Z,13Z,16Z)); PG(16:0/16:0); PGP(18:0/22:5(4Z,7Z,10Z,13Z,16Z)); Phosphate; Pyrophosphate; Water

Reactions among these elements:
1. Dihydroxyacetone phosphate + NADH => Glycerol 3-phosphate + NAD; catalysed by Glycerol-3-phosphate dehydrogenase [NAD(+)], cytoplasmic (GPD1)
2. LysoPA(18:0/0:0) + Osbondoyl-CoA => PA(18:0/22:5(4Z,7Z,10Z,13Z,16Z)) + Coenzyme A; catalysed by 1-Acyl-sn-glycerol-3-phosphate acyltransferase epsilon (AGPAT5)
3. Cytidine triphosphate + PA(18:0/22:5(4Z,7Z,10Z,13Z,16Z)) => Pyrophosphate + CDP-DG(18:0/22:5(4Z,7Z,10Z,13Z,16Z)); catalysed by Phosphatidate cytidylyltransferase 2 (CDS2)
4. CDP-DG(18:0/22:5(4Z,7Z,10Z,13Z,16Z)) + Glycerol 3-phosphate => PGP(18:0/22:5(4Z,7Z,10Z,13Z,16Z)) + Cytidine monophosphate; catalysed by CDP-diacylglycerol--glycerol-3-phosphate 3-phosphatidyltransferase, mitochondrial (PGS1)

References:
PMID 16678169, PMID 21173190, PMID 22409430, PMID 18238778, PMID 16460752, PMID 24549054, PMID 7772607, PMID 14702039, PMID 17974005